One subsystem of AGORA2 Enterococcus faecium 504, a genome-scale metabolic model of Enterococcus faecium 504, version 2.01: 7 reactions and 13 genes.

1. tRNA uracil 4-sulfurtransferase
   Adenylyl-[ThiS protein] + S-sulfanylcysteine-[IscS protein] + Nicotinamide adenine dinucleotide phosphate - reduced <=> AMP + HS-[IscS protein] + Nicotinamide adenine dinucleotide phosphate + Thiocarboxy-[ThiS protein]  (cytosol)
   Genes: 1134805.3.2391_15.peg

2. thiazole phosphate synthesis
   ATP + L-cysteine + 1-deoxy-D-xylulose 5-phosphate + L-tyrosine => 4-Hydroxy-benzyl alcohol + 4-Methyl-5-(2-phosphoethyl)-thiazole + L-alanine + AMP + Carbon dioxide + Water + proton + Diphosphate  (cytosol)
   Genes: unknown genes and (HMPREF1347_RS14950 or E6A31_RS02355 [WP_002295158.1] or HMPREF1347_RS05395 or WP_002375563.1 or E6A31_RS02360 [WP_002286736.1]) and unknown genes
   MetaNetX MNXR69971

3. Thiamin Pyrophosphokinase (Ec 2.7.6.2)
   ATP + Thiamin => AMP + proton + Thiamine diphosphate  (cytosol)
   Genes: HMPREF1347_RS14540
   KEGG R00619; MetaNetX MNXR104886

4. thiaminase, EC 3.5.99.2
   Water + Thiamin => 4-Amino-5-hydroxymethyl-2-methylpyrimidine + 4-Methyl-5-(2-hydroxyethyl)-thiazole + proton  (cytosol)
   Genes: nagB [WP_002287787.1] or HMPREF1347_RS06240
   MetaNetX MNXR5106

5. hydroxymethylpyrimidine kinase (ATP), EC 2.7.1.49
   4-Amino-5-hydroxymethyl-2-methylpyrimidine + ATP => 4-Amino-2-methyl-5-phosphomethylpyrimidine + ADP + proton  (cytosol)
   Genes: HMPREF1347_RS15175
   MetaNetX MNXR2985

6. phosphomethylpyrimidine kinase, EC 2.7.4.7
   4-Amino-2-methyl-5-phosphomethylpyrimidine + ATP => 2-Methyl-4-amino-5-hydroxymethylpyrimidine diphosphate + ADP  (cytosol)
   Genes: 1134805.3.2431_18.peg
   MetaNetX MNXR69768

7. thiamine-phosphate kinase, EC 2.7.4.16
   ATP + Thiamin monophosphate => ADP + Thiamine diphosphate  (cytosol)
   Genes: HMPREF1347_RS12190 or WP_002377004.1

Subsystem: Thiamine metabolism